One subsystem of AGORA 1.03 Lactobacillus plantarum WCFS1, a genome-scale metabolic model of Lactobacillus plantarum WCFS1: 11 reactions and 13 genes.

- D-Erythrose 4-phosphate + Water + Phosphoenolpyruvate => 2-Dehydro-3-deoxy-D-arabino-heptonate 7-phosphate + hydrogenphosphate in the cytosol. 3-deoxy-D-arabino-heptulosonate 7-phosphate synthetase (EC 2.5.1.54), encoded by 220668.9.peg.919.
- 2-Dehydro-3-deoxy-D-arabino-heptonate 7-phosphate => 3-Dehydroquinate + hydrogenphosphate in the cytosol. 3-dehydroquinate synthase (EC 4.2.3.4), encoded by 220668.9.peg.920.
- 3-Dehydroquinate => 3-Dehydroshikimate + Water in the cytosol. 3-dehydroquinate dehydratase, irreversible (EC 4.2.1.10), encoded by 220668.9.peg.2343 or 220668.9.peg.2909.
- 3-Dehydroshikimate + proton + Nicotinamide adenine dinucleotide phosphate - reduced <=> Nicotinamide adenine dinucleotide phosphate + Shikimate in the cytosol. shikimate dehydrogenase (EC 1.1.1.25, 1.1.1.282), encoded by (220668.9.peg.2910 and 220668.9.peg.2914 and 220668.9.peg.2915) or 220668.9.peg.918.
- ATP + Shikimate => ADP + proton + Shikimate 5-phosphate in the cytosol. shikimate kinase (EC 2.7.1.71), encoded by 220668.9.peg.1718.
- Phosphoenolpyruvate + Shikimate 5-phosphate <=> 5-O-(1-Carboxyvinyl)-3-phosphoshikimate + hydrogenphosphate in the cytosol. 3-phosphoshikimate 1-carboxyvinyltransferase (EC 2.5.1.19), encoded by 220668.9.peg.1720.
- 5-O-(1-Carboxyvinyl)-3-phosphoshikimate => chorismate + hydrogenphosphate in the cytosol. chorismate synthase (EC 4.2.3.5), encoded by 220668.9.peg.1722.
- chorismate => Prephenate in the cytosol. chorismate mutase (EC 5.4.99.5), encoded by 220668.9.peg.1723.
- L-Arogenate + Oxaloacetate <=> L-aspartate(1-) + Prephenate in the cytosol. L-arogenate:2-oxoglutarate aminotransferase, encoded by 220668.9.peg.2143.
- proton + Prephenate => carbon dioxide + Water + keto-phenylpyruvate in the cytosol. prephenate dehydratase (EC 4.2.1.51, 4.2.1.91), encoded by 220668.9.peg.1723.
- 2-Oxoglutarate + L-phenylalanine <=> L-glutamate(1-) + keto-phenylpyruvate in the cytosol. Phenylalanine Transaminase (EC 2.6.1.1, 2.6.1.5, 2.6.1.57), encoded by 220668.9.peg.2143.

Genes: 220668.9.peg.1723, 220668.9.peg.1722, 220668.9.peg.919, 220668.9.peg.920, 220668.9.peg.2343, 220668.9.peg.2909, 220668.9.peg.2143, 220668.9.peg.1720, 220668.9.peg.2910, 220668.9.peg.2914, 220668.9.peg.2915, 220668.9.peg.918, 220668.9.peg.1718

Subsystem: Phenylalanine metabolism